Triacylglycerol Degradation TG(20:1(13Z)/20:0/20:0) (SMP0013853, PW014717)

Organism: Arabidopsis thaliana
Category: Metabolic

Description
In higher plants, the primary seed storage reserve is triacylglycerol rather than carbohydrates. Thus, triacylglycerol degradation is an important pathway from which plants obtain energy for growth. First, triacylglycerol lipase, an enzyme localized to the oil body (storage vacuole) membrane, catalyzes the conversion of a triglyceride into a 1,2-diglyceride. Second, the predicted enzyme diglyceride lipase (coloured orange in the image) is theorized to catalyze the conversion of a 1,2-diglyceride iinto a 2-acylglycerol. Third, a 2-acylglycerol is spontaneously converted into a 1-monoglyceride. Fourth, acylhydrolase catalyzes the conversion of a 1-monoglyceride into glycerol. Fifth, glycerol kinase catalyzes the conversion of glycerol into glycerol 3-phosphate. Sixth, glycerol-3-phosphate dehydrogenase (coloured dark green in the image), localized to the mitochondrial inner membrane, catalyzes the conversion of glycerol 3-phosphate into glycerone phosphate.

Reactions
1. Water + TG(20:1(13Z)/20:0/20:0) => Arachidic acid + DG(20:1(13Z)/20:0/0:0) + Hydrogen Ion; catalyst: triacylglycerol lipase (SDP1); EC 3.1.1.3
2. Water + DG(20:1(13Z)/20:0/0:0) => MG(0:0/20:0/0:0) + Hydrogen Ion + Paullinic acid; catalyst: diglyceride lipase (?); EC 3.1.1.34/3.1.1.79
3. MG(0:0/20:0/0:0) => MG(20:0/0:0/0:0); spontaneous
4. Water + MG(20:0/0:0/0:0) => Glycerol + Arachidic acid + Hydrogen Ion; catalyst: acylhydrolase (DSEL); EC 3.1.1.23
5. Glycerol + Adenosine triphosphate <=> Adenosine diphosphate + Hydrogen Ion + Glycerol 3-phosphate; catalyst: glycerol kinase (NHO1); EC 2.7.1.30
6. Transport: Glycerol 3-phosphate [Cytosol] => Glycerol 3-phosphate [Mitochondrial Inner Membrane]; transporter: glycerol 3-phosphate transporter (?)
7. Glycerol 3-phosphate + an electron-transfer quinone => Glycerone phosphate + electron-transfer quinol; catalyst: glycerol-3-phosphate dehydrogenase (SDP6); EC 1.1.5.3

Linked pathways
diacylglycerol and triacylglycerol biosynthesis via TG(20:1(13Z)/20:0/20:0)

Proteins
glycerol kinase (NHO1, Q9M8L4); acylhydrolase (DSEL, O49523); glycerol 3-phosphate transporter (?, Z0Z000); glycerol-3-phosphate dehydrogenase (SDP6, Q9SS48); diglyceride lipase (?, Z0Z000); triacylglycerol lipase (SDP1, Q9LZA6)

Metabolites
Adenosine diphosphate; Adenosine triphosphate; Arachidic acid; DG(20:1(13Z)/20:0/0:0); Glycerol; Glycerol 3-phosphate; Glycerone phosphate; Hydrogen Ion; MG(0:0/20:0/0:0); MG(20:0/0:0/0:0); Paullinic acid; TG(20:1(13Z)/20:0/20:0); Water; an electron-transfer quinone; electron-transfer quinol

References
PMID 22303259, PMID 21477884, PMID 14756771, PMID 12586344